Cardiolipin Biosynthesis CL(18:2(9Z,12Z)/22:5(4Z,7Z,10Z,13Z,16Z)/14:0/14:0) (SMP0658586)

Organism: Rattus norvegicus
Category: Metabolite Pathway / Metabolic
Propagated by homology from SMP0218495

Description:
Cardiolipin (CL) is an important component of the inner mitochondrial membrane where it constitutes about 20% of the total lipid composition. It is essential for the optimal function of numerous enzymes that are involved in mitochondrial energy metabolism (Wikipedia). Cardiolipin biosynthesis occurs mainly in the mitochondria, but there also exists an alternative synthesis route for CDP-diacylglycerol that takes place in the endoplasmic reticulum. This second route may supplement this pathway. All membrane-localized enzymes are coloured dark green in the image. First, dihydroxyacetone phosphate (or glycerone phosphate) from glycolysis is used by the cytosolic enzyme glycerol-3-phosphate dehydrogenase [NAD(+)] to synthesize sn-glycerol 3-phosphate. Second, the mitochondrial outer membrane enzyme glycerol-3-phosphate acyltransferase esterifies an acyl-group to the sn-1 position of sn-glycerol 3-phosphate to form 1-acyl-sn-glycerol 3-phosphate (lysophosphatidic acid or LPA). Third, the enzyme 1-acyl-sn-glycerol-3-phosphate acyltransferase converts LPA into phosphatidic acid (PA or 1,2-diacyl-sn-glycerol 3-phosphate) by esterifying an acyl-group to the sn-2 position of the glycerol backbone. PA is then transferred to the inner mitochondrial membrane to continue cardiolipin synthesis. Fourth, magnesium-dependent phosphatidate cytidylyltransferase catalyzes the conversion of PA into CDP-diacylglycerol. Fifth, CDP-diacylglycerol--glycerol-3-phosphate 3-phosphatidyltransferase synthesizes phosphatidylglycerophosphate (PGP). Sixth, phosphatidylglycerophosphatase and protein-tyrosine phosphatase dephosphorylates PGP to form phosphatidylglycerol (PG). Last, cardiolipin synthase catalyzes the synthesis of cardiolipin by transferring a phosphatidyl group from a second CDP-diacylglycerol to PG. It requires a divalent metal cation cofactor.

References:
PMID 15057822, PMID 22673903, PMID 15489334, PMID 15632090